P1_H7 (Mvgnu/glyclact): Cysteine Metabolism
Organism: an organism or community that the file does not name
16 reactions and 33 genes.
The model file names no subsystems; reactions are grouped by the subsystem or pathway that their identifiers have in BiGG, VMH, KEGG or MetaCyc, so a group may be only a fragment of its pathway.

1. Alanyl aminopeptidase (cys-gly), EC 3.4.11.1, 3.4.11.2, 3.4.11.23, 3.4.13.-, 3.4.13.18
   Cys Gly + H2O -> L-Cysteine + Glycine  (cytosol)
   Genes: HAJMIJPP_00904 or HAJMIJPP_01481 or HAJMIJPP_01885 or HAJMIJPP_02235 or HAJMIJPP_02852 or HAJMIJPP_03707 or HAJMIJPP_03714 or HAJMIJPP_03767 or HAJMIJPP_04073
   Rhea 28783, 28784; KEGG R00899; MetaNetX MNXR95828

2. Cysteine Desulfhydrase, EC 4.4.1.1, 4.4.1.28, 4.4.1.8
   L-Cysteine + H2O -> Hydrogen sulfide + Ammonium + Pyruvate  (cytosol)
   Genes: HAJMIJPP_01799 or HAJMIJPP_04149
   Rhea 24931, 24932; KEGG R00782; MetaNetX MNXR96994

3. Cysteine synthase, EC 2.5.1.47, 2.5.1.65
   O-Acetyl-L-serine + Hydrogen sulfide -> Acetate + L-Cysteine + H+  (cytosol)
   Genes: HAJMIJPP_02118 or HAJMIJPP_03803 or HAJMIJPP_03808
   Rhea 14829, 14830; KEGG R00897; MetaNetX MNXR97007

4. Cysteine desulfurase
   L-Cysteine <-> L-Alanine + Sulfur  (cytosol)
   Genes: HAJMIJPP_03707
   MetaNetX MNXR138195

5. Cysteine transaminase, EC 2.6.1.1, 2.6.1.3
   2-Oxoglutarate + L-Cysteine -> L-Glutamate + Mercaptopyruvate  (cytosol)
   Genes: HAJMIJPP_00908
   Rhea 17441, 17442; KEGG R00895, R00896; MetaNetX MNXR96990

6. 3-mercaptopyruvate sulfurtransferase, EC 2.8.1.2
   Hydrogen cyanide + Mercaptopyruvate -> H+ + Pyruvate + Thiocyanate  (cytosol)
   Genes: HAJMIJPP_03717
   Rhea 21740, 21741; KEGG R03106; MetaNetX MNXR138585

7. D-cysteine desulfhydrase, EC 4.4.1.15
   D-Cysteine + H2O -> Hydrogen sulfide + Ammonium + Pyruvate  (cytosol)
   Genes: HAJMIJPP_00519
   Rhea 11268, 11269; KEGG R01874; MetaNetX MNXR96992

8. Sulfate adenyltransferase, EC 2.7.7.4
   ATP + GTP + H2O + Sulfate -> Adenosine 5'-phosphosulfate + GDP + Phosphate + Diphosphate  (cytosol)
   Genes: HAJMIJPP_04336 or (HAJMIJPP_04335 and HAJMIJPP_04336)
   MetaNetX MNXR104241

9. Adenylyl-sulfate kinase, EC 2.7.1.25
   Adenosine 5'-phosphosulfate + ATP -> ADP + H+ + 3'-Phosphoadenylyl sulfate  (cytosol)
   Genes: HAJMIJPP_04334
   Rhea 24152, 24153; KEGG R00509; MetaNetX MNXR95159

10. Phosphoadenylyl-sulfate reductase (thioredoxin), EC 1.8.4.8
   3'-Phosphoadenylyl sulfate + Reduced thioredoxin -> 2 H+ + Adenosine 3',5'-bisphosphate + Sulfite + Oxidized thioredoxin  (cytosol)
   Genes: HAJMIJPP_02063 or HAJMIJPP_04592 or (HAJMIJPP_03664 and HAJMIJPP_04339) or (HAJMIJPP_04339 and HAJMIJPP_04592)
   KEGG R02021; MetaNetX MNXR102376

11. 3',5'-bisphosphate nucleotidase, EC 3.1.3.7, 3.1.3.97
   H2O + Adenosine 3',5'-bisphosphate -> AMP + Phosphate  (cytosol)
   Genes: HAJMIJPP_03093
   Rhea 10040, 10041; KEGG R00188; MetaNetX MNXR96321

12. Sulfite reductase (NADPH2), EC 1.8.1.2
   5 H+ + 3 Nicotinamide adenine dinucleotide phosphate - reduced + Sulfite -> 3 H2O + Hydrogen sulfide + 3 Nicotinamide adenine dinucleotide phosphate  (cytosol)
   Genes: HAJMIJPP_04340 and HAJMIJPP_04341
   Rhea 13801, 13802; KEGG R00858; MetaNetX MNXR104650

13. Phosphoadenylyl-sulfate reductase (glutaredoxin), EC 1.8.4.8
   Glutaredoxin (reduced) + 3'-Phosphoadenylyl sulfate -> Glutaredoxin (oxidized) + 2 H+ + Adenosine 3',5'-bisphosphate + Sulfite  (cytosol)
   Genes: HAJMIJPP_01005 or HAJMIJPP_02390 or HAJMIJPP_02741 or HAJMIJPP_04339 or HAJMIJPP_04556 or (HAJMIJPP_01005 and HAJMIJPP_04339) or (HAJMIJPP_02390 and HAJMIJPP_04339) or (HAJMIJPP_02741 and HAJMIJPP_04339)
   MetaNetX MNXR102377

14. Serine O-acetyltransferase, EC 2.3.1.30
   Acetyl-CoA + L-Serine <-> O-Acetyl-L-serine + Coenzyme A  (cytosol)
   Genes: HAJMIJPP_00248 or HAJMIJPP_02744
   Rhea 24560, 24561; KEGG R00586; MetaNetX MNXR104275

15. O-acetyl-L-serine sulfhydrylase, EC 2.5.1.47
   O-Acetyl-L-serine + Thiosulfate -> Acetate + S-Sulfo-L-cysteine  (cytosol)
   Genes: HAJMIJPP_03803
   Rhea 30891, 30892; KEGG R03132; MetaNetX MNXR95415

16. S-sulfo-L-cysteine sulfite lyase
   2 Reduced glutathione + S-Sulfo-L-cysteine -> L-Cysteine + Oxidized glutathione + H+ + Sulfite  (cytosol)
   MetaNetX MNXR104299